One subsystem of B. longum H1 (complicatedZ/CGP), a genome-scale metabolic model of an organism or community that the file does not name: 3 reactions and 3 genes.
The model file names no subsystems; reactions are grouped by the subsystem or pathway that their identifiers have in BiGG, VMH, KEGG or MetaCyc, so a group may be only a fragment of its pathway.

1. phosphate:oxaloacetate carboxy-lyase (adding phosphate;phosphoenolpyruvate-forming), EC 4.1.1.31
   Phosphate + Oxaloacetate + H+ <-> H2O + CO2 + Phosphoenolpyruvate  (cytosol)
   Genes: EFNBMFFP_01379

2. Acetyl phosphate phosphohydrolase, EC 3.6.1.7
   H2O + Acetylphosphate -> Phosphate + Acetate + H+  (cytosol)
   Genes: EFNBMFFP_00598

3. Acetyl-CoA:formate C-acetyltransferase, EC 2.3.1.54
   Acetyl-CoA + Formate -> CoA + Pyruvate  (cytosol)
   Genes: EFNBMFFP_01861

Genes: EFNBMFFP_01379, EFNBMFFP_00598, EFNBMFFP_01861

Subsystem: Pyruvate metabolism